One subsystem of FSW8-bin-3 (celawson87/reverseEcology), a genome-scale metabolic model of an organism or community that the file does not name: 5 reactions and 5 genes.
The model file names no subsystems; reactions are grouped by the subsystem or pathway that their identifiers have in BiGG, VMH, KEGG or MetaCyc, so a group may be only a fragment of its pathway.

1. 3 Oxopropanoate NAD oxidoreductase decarboxylating CoA acetylating, EC 1.2.1.18, 1.2.1.27
   NAD + CoA + 3-Oxopropanoate <-> NADH + CO2 + Acetyl-CoA  (cytosol)
   Genes: FSW8-bin-3_CDS_1947

2. N-Acetyl-beta-alanine amidohydrolase, EC 3.5.1.21
   H2O + N-Acetyl-beta-alanine <-> Acetate + beta-Alanine  (cytosol)
   Genes: FSW8-bin-3_CDS_3117

3. 3 aminopropanal NAD oxidoreductase, EC 1.2.1.-, 1.2.1.19, 1.2.1.3
   NADH + 2 H+ + beta-Alanine <-> H2O + NAD + 3-Aminopropanal  (cytosol)
   Genes: FSW8-bin-3_CDS_2627

4. Pantoate beta alanine ligase AMP forming, EC 6.3.2.1
   ATP + beta-Alanine + Pantoate -> PPi + AMP + 2 H+ + PAN  (cytosol)
   Genes: FSW8-bin-3_CDS_1826

5. beta alanyl CoA ammonia lyase acryloyl CoA forming, EC 4.3.1.6
   beta-Alanyl-CoA <-> NH3 + Acrylyl-CoA  (cytosol)
   Genes: FSW8-bin-3_CDS_2916

Genes: FSW8-bin-3_CDS_1947, FSW8-bin-3_CDS_3117, FSW8-bin-3_CDS_2916, FSW8-bin-3_CDS_2627, FSW8-bin-3_CDS_1826

Subsystem: beta-Alanine metabolism